One subsystem of Path2Models BMID000000141015, a genome-scale metabolic model of Shewanella sp. (strain MR-4): 6 reactions and 13 genes.
The model assigns no subsystems; reactions are grouped by the KEGG pathway of their KEGG reaction, so a group may be only a fragment of its pathway. Arrows are two-way because the pipeline did not curate directions.

- H2O + 1D-myo-inositol 3-phosphate(2-) <-> myo-inositol + phosphate in the intracellular. 1D-myo-Inositol 3-phosphate phosphohydrolase (EC 3.1.3.25), encoded by Shewmr4_1735. KEGG R01187.
- H(+) + dTDP-4-dehydro-6-deoxy-L-mannose(2-) + NADPH <-> NADP(+) + dTDP-6-deoxy-beta-L-mannose in the intracellular. dTDP-6-deoxy-L-talose:NADP+ 4-oxidoreductase (EC 1.1.1.133, 1.1.1.134), encoded by Shewmr4_2618 or MetaCyc_GI2N_3658_MONOMER or MetaCyc_GI2N_2733_MONOMER. KEGG R02776, R02777.
- dTDP-4-dehydro-6-deoxy-L-mannose(2-) <-> dTDP-4-dehydro-6-deoxy-alpha-D-glucose in the intracellular. dTDP-4-dehydro-6-deoxy-D-glucose 3,5-epimerase (EC 5.1.3.13), encoded by Shewmr4_1339 or MetaCyc_GI2N_1393_MONOMER. KEGG R06514.
- H2O + dTDP-4-dehydro-6-deoxy-alpha-D-glucose <-> dTDP-alpha-D-glucose in the intracellular. dTDPglucose 4,6-hydro-lyase (EC 4.2.1.46), encoded by Shewmr4_1318 or MetaCyc_GI2N_1372_MONOMER. KEGG R06513.
- H(+) + diphosphate(3-) + dTDP-alpha-D-glucose <-> H(+) + dTTP(3-) + alpha-D-glucose 1-phosphate(2-) in the intracellular. dTTP:alpha-D-glucose-1-phosphate thymidylyltransferase (EC 2.7.7.24, 2.7.7.33), encoded by Shewmr4_1319 or Shewmr4_1338 or MetaCyc_GI2N_1373_MONOMER or MetaCyc_GI2N_1392_MONOMER. KEGG R02328.
- beta-D-glucose 6-phosphate(2-) <-> alpha-D-glucose 1-phosphate(2-) in the intracellular. alpha-D-Glucose 1-phosphate 1,6-phosphomutase (EC 5.4.2.2, 5.4.2.5), encoded by Shewmr4_2031. KEGG R08639.

Subsystem: Streptomycin biosynthesis